# mRNA surveillance pathway - Halanaeroarchaeum sulfurireducens M27-SA2
KEGG pathway hsf03015
Organism: Halanaeroarchaeum sulfurireducens M27-SA2 (Prokaryotes > Archaea > Methanobacteriota > Halanaeroarchaeum)
Genes are placed on KEGG's reference pathway by orthology. The organism may not use every step.
Class: Genetic Information Processing > Translation

The mRNA surveillance pathway is a quality control mechanism that detects and degrades abnormal mRNAs. These pathways include nonsense-mediated mRNA decay (NMD), nonstop mRNA decay (NSD), and no-go decay (NGD). NMD is a mechanism that eliminates mRNAs containing premature translation-termination codons (PTCs). In vertebrates, PTCs trigger efficient NMD when located upstream of an exon junction complex (EJC). Upf3, together with Upf1 and Upf2, may signal the presence of the PTC to the 5'end of the transcript, resulting in decapping and rapid exonucleolytic digestion of the mRNA. In the NSD pathway, which targets mRNAs lacking termination codons, the ribosome is believed to translate through the 3' untranslated region and stall at the end of the poly(A) tail. NSD involves an eRF3-like protein, Ski7p, which is hypothesized to bind the empty A site of the ribosome and recruit the exosome to degrade the mRNA from the 3' end. NGD targets mRNAs with stalls in translation elongation for endonucleolytic cleavage in a process involving the Dom34 and Hbs1 proteins.

## Genes
  HLASA_0215: peptide chain release factor 1 [K03265]
  pelA (HLASA_1398): peptide chain release factor pelota [K06965]
